iCHO3K_cho_generic (LewisLabUCSD/iCHO3K): ALKALOID SYNTHESIS
Organism: an organism or community that the file does not name
6 reactions and 33 genes.

- h2o + cocaine → H+ + benzoate + ecgonine methyl ester in the endoplasmic reticulum. Carboxylesterase (cocaine) (er) (EC 3.1.1.84), encoded by 100756666 or 100767789.
- h2o + ecgonine methyl ester → H+ + methanol + ecgonine in the endoplasmic reticulum. ecgonine methyl esterase (ER) (EC 3.1.1.-), encoded by 100771815 or 100751803 or 100752322 or 100756133 or 100756392 or 100756477 or 100757061 or 100758084 or 100758234 or 100758519 or 100759096 or 100759379 or 100759743 or 100759860 or 100760755 or 100760924 or 100761046 or 100761687 or 100761952 or 100765603 or 100767165 or 100771104 or 100771391 or 100771682 or 100772096 or 100772516 or 100772895.
- ecgonine ⇌ pseudoecgonine in the endoplasmic reticulum. Ecgonine isomerase (ER) (EC 5.1.-.-), no gene assigned.
- H+ + CoA + atp c10h12n5o13p3 + pseudoecgonine → amp c10h12n5o7p + diphosphate + pseudoecgonyl-coa in the endoplasmic reticulum. Pseudoecgonine CoA transferase (ER), no gene assigned.
- s-adenosyl-l-methionine + putrescine ⇌ H+ + s-adenosyl-l-homocysteine + n-methylputrescinium(2+) in the cytosol. GapFill-R01153, no gene assigned.
- o2 + n-methylputrescinium(2+) → ammonium + hydrogen peroxide + 1-methylpyrrolinium in the cytosol. N-Methylputrescine:oxygen oxidoreductase (deaminating) (EC 1.4.3.21, 1.4.3.6), encoded by 100771382 or 100762635 or 100762926 or 100763954.

Genes: 100756666, 100767789, 100771815, 100751803, 100752322, 100756133, 100756392, 100756477, 100757061, 100758084, 100758234, 100758519, 100759096, 100759379, 100759743, 100759860, 100760755, 100760924, 100761046, 100761687, 100761952, 100765603, 100767165, 100771104, 100771391, 100771682, 100772096, 100772516, 100772895, 100771382, 100762635, 100762926, 100763954